Path2Models BMID000000142007: Carbon fixation pathways in prokaryotes
Organism: Propionibacterium acnes TypeIA2 P.acn31
30 reactions and 56 genes.
The model assigns no subsystems; reactions are grouped by the KEGG pathway of their KEGG reaction, so a group may be only a fragment of its pathway. Arrows are two-way because the pipeline did not curate directions.

1. 2-oxoglutarate:ferredoxin oxidoreductase (decarboxylating), EC 1.2.7.3
   2 H(+) + CO(2) + 2 reduced ferredoxin + succinyl-CoA(5-) ⇌ CoA + 2 oxidized ferredoxin + 2-oxoglutarate  (intracellular)
   Genes: TIA2EST36_09290 or TIA2EST36_09295 or TIA2EST36_03470 or TIA2EST36_06080 or TIA2EST36_06245 or TIA2EST36_08435

2. Isocitrate:NADP+ oxidoreductase (decarboxylating), EC 1.1.1.42
   CO(2) + 2-oxoglutarate + NADPH ⇌ NADP(+) + isocitrate(3-)  (intracellular)
   Genes: TIA2EST36_08520

3. isocitrate hydro-lyase (cis-aconitate-forming), EC 4.2.1.3
   H2O + cis-aconitate(3-) ⇌ isocitrate(3-)  (intracellular)
   Genes: TIA2EST36_05250

4. 3-oxopropanoate:NADP+ oxidoreductase (CoA-malonylating), EC 1.2.1.-, 1.2.1.18, 1.2.1.75
   H(+) + malonyl-CoA(5-) + NADPH ⇌ CoA + 3-oxopropanoate + NADP(+)  (intracellular)
   Genes: TIA2EST36_02255

5. 5,10-methylenetetrahydrofolate:NADP+ oxidoreductase, EC 1.5.1.5
   (6R)-5,10-methylenetetrahydrofolate + NADP(+) ⇌ (6R)-5,10-methenyltetrahydrofolate + NADPH  (intracellular)
   Genes: TIA2EST36_08545 or MetaCyc_GJUU_1705_MONOMER

6. 5,10-Methenyltetrahydrofolate 5-hydrolase (decyclizing), EC 3.5.4.9, 6.3.4.3
   H2O + (6R)-5,10-methenyltetrahydrofolate ⇌ H(+) + 10-formyltetrahydrofolate(2-)  (intracellular)
   Genes: TIA2EST36_08545 or MetaCyc_GJUU_1705_MONOMER

7. Formate:tetrahydrofolate ligase (ADP-forming), EC 3.5.4.9, 6.3.4.3
   ATP + formate + (6S)-5,6,7,8-tetrahydrofolate ⇌ 10-formyltetrahydrofolate(2-) + ADP + phosphate  (intracellular)
   Genes: TIA2EST36_00240 or TIA2EST36_08565 or TIA2EST36_08570 or MetaCyc_GJUU_45_MONOMER

8. pyruvate:ferredoxin 2-oxidoreductase (CoA-acetylating), EC 1.2.7.-, 1.2.7.1
   H(+) + CO(2) + reduced ferredoxin + acetyl-CoA(4-) ⇌ CoA + oxidized ferredoxin + pyruvate  (intracellular)
   Genes: TIA2EST36_04890 or TIA2EST36_06080 or TIA2EST36_08435 or TIA2EST36_10145 or TIA2EST36_10150 or TIA2EST36_10155 or TIA2EST36_00825 or MetaCyc_GJUU_1856_MONOMER

9. ATP:pyruvate,phosphate phosphotransferase, EC 2.7.9.1
   pyruvate + ATP + phosphate ⇌ H(+) + diphosphate(3-) + AMP + phosphoenolpyruvate  (intracellular)
   Genes: TIA2EST36_10000 or MetaCyc_GJUU_2000_MONOMER

10. ATP:pyruvate,water phosphotransferase, EC 2.7.9.2
   H2O + pyruvate + ATP ⇌ 2 H(+) + AMP + phosphoenolpyruvate + phosphate  (intracellular)
   Genes: TIA2EST36_03855

11. Acetate:CoA ligase (AMP-forming), EC 6.2.1.1
   diphosphate(3-) + AMP + acetyl-CoA(4-) ⇌ CoA + acetate + ATP  (intracellular)
   Genes: TIA2EST36_04505 or MetaCyc_GJUU_889_MONOMER or MetaCyc_GJUU_890_MONOMER or MetaCyc_GJUU_891_MONOMER or MetaCyc_GJUU_892_MONOMER

12. ATP:acetate phosphotransferase, EC 2.7.2.1, 2.7.2.15
   acetyl phosphate(2-) + ADP ⇌ acetate + ATP  (intracellular)
   Genes: MetaCyc_GJUU_1665_MONOMER

13. Pyruvate:carbon-dioxide ligase (ADP-forming), EC 6.4.1.1
   pyruvate + ATP + bicarbonate ⇌ H(+) + oxaloacetate + ADP + phosphate  (intracellular)
   Genes: TIA2EST36_09805

14. (S)-malate:NAD+ oxidoreductase, EC 1.1.1.299, 1.1.1.37, 1.1.1.38
   H(+) + NADH(2-) + oxaloacetate ⇌ NAD(+) + (S)-malate  (intracellular)
   Genes: TIA2EST36_08530

15. (S)-malate hydro-lyase (fumarate-forming), EC 4.2.1.2
   H2O + fumarate(2-) ⇌ (S)-malate  (intracellular)
   Genes: TIA2EST36_11210 or MetaCyc_GJUU_2239_MONOMER

16. succinyl-CoA:malate CoA-transferase, EC 2.8.3.-
   succinyl-CoA(5-) + (S)-malate ⇌ (S)-malyl-CoA + succinate(2-)  (intracellular)
   Genes: TIA2EST36_08600 or TIA2EST36_08605

17. (3S)-3-carboxy-3-hydroxypropanoyl-CoA glyoxylate-lyase (acetyl-CoA-forming), EC 4.1.3.24
   acetyl-CoA(4-) + glyoxylate ⇌ (S)-malyl-CoA  (intracellular)
   Genes: MetaCyc_GJUU_1871_MONOMER

18. Succinate:CoA ligase (ADP-forming), EC 6.2.1.4, 6.2.1.5
   ADP + phosphate + succinyl-CoA(5-) ⇌ CoA + succinate(2-) + ATP  (intracellular)
   Genes: TIA2EST36_08600 or TIA2EST36_08605

19. Succinate:(acceptor) oxidoreductase, EC 1.3.5.1, 1.3.99.1
   H(+) + succinate(2-) + FAD ⇌ H(+) + FADH2 + fumarate(2-)  (intracellular)
   Genes: TIA2EST36_04695 or TIA2EST36_04700 or TIA2EST36_04705 or TIA2EST36_07140 or TIA2EST36_07145 or TIA2EST36_07150

20. 5-methyltetrahydrofolate:NAD+ oxidoreductase, EC 1.5.1.20
   H(+) + NADH(2-) + (6R)-5,10-methylenetetrahydrofolate ⇌ 5-methyltetrahydrofolate(2-) + NAD(+)  (intracellular)
   Genes: TIA2EST36_03680

21. acetyl-CoA:oxaloacetate C-acetyltransferase [(pro-S)-carboxymethyl-forming, ADP-phosphorylating], EC 2.3.3.8, 4.1.3.6
   CoA + citrate + ATP ⇌ acetyl-CoA(4-) + oxaloacetate + ADP + phosphate  (intracellular)
   Genes: TIA2EST36_07070 or TIA2EST36_11115 or TIA2EST36_09365

22. Acetyl-CoA:carbon-dioxide ligase (ADP-forming), EC 6.4.1.2
   H(+) + malonyl-CoA(5-) + ADP + phosphate ⇌ acetyl-CoA(4-) + ATP + bicarbonate  (intracellular)
   Genes: TIA2EST36_08425

23. Propanoyl-CoA:carbon-dioxide ligase (ADP-forming), EC 6.4.1.3
   H(+) + (S)-methylmalonyl-CoA(5-) + ADP + phosphate ⇌ ATP + bicarbonate + propionyl-CoA(4-)  (intracellular)
   Genes: TIA2EST36_08370

24. acetyl-CoA:phosphate acetyltransferase, EC 2.3.1.8
   CoA + acetyl phosphate(2-) ⇌ acetyl-CoA(4-) + phosphate  (intracellular)

25. citrate hydro-lyase (cis-aconitate-forming), EC 4.2.1.3, 4.2.1.4
   H2O + cis-aconitate(3-) ⇌ citrate  (intracellular)
   Genes: TIA2EST36_05250 or MetaCyc_GJUU_1041_MONOMER

26. (S)-3-Hydroxybutanoyl-CoA hydro-lyase, EC 4.2.1.-, 4.2.1.116, 4.2.1.17, 4.2.1.55
   H2O + crotonoyl-CoA(4-) ⇌ (S)-3-hydroxybutanoyl-CoA(4-)  (intracellular)
   Genes: TIA2EST36_09265 or MetaCyc_GJUU_1851_MONOMER

27. (R)-Methylmalonyl-CoA CoA-carbonylmutase, EC 5.4.99.2
   succinyl-CoA(5-) ⇌ (R)-methylmalonyl-CoA(5-)  (intracellular)
   Genes: TIA2EST36_02975 or TIA2EST36_02980

28. Methylmalonyl-CoA epimerase, EC 5.1.99.1
   (R)-methylmalonyl-CoA(5-) ⇌ (S)-methylmalonyl-CoA(5-)  (intracellular)
   Genes: TIA2EST36_05455

29. 3-Hydroxypropionyl-CoA hydro-lyase, EC 4.2.1.116, 4.2.1.17
   H2O + acryloyl-CoA(4-) ⇌ 3-hydroxypropanoyl-CoA(4-)  (intracellular)
   Genes: TIA2EST36_09265

30. (3S)-citramalyl-CoA hydro-lyase (mesaconyl-C4-CoA-forming)
   (3S)-citramalyl-CoA(5-) ⇌ mesaconyl-C4-CoA + H2O  (intracellular)
   Genes: TIA2EST36_10650

Genes: TIA2EST36_04505, MetaCyc_GJUU_889_MONOMER, MetaCyc_GJUU_890_MONOMER, MetaCyc_GJUU_891_MONOMER, MetaCyc_GJUU_892_MONOMER, TIA2EST36_09290, TIA2EST36_09295, TIA2EST36_03470, TIA2EST36_06080, TIA2EST36_06245, TIA2EST36_08435, TIA2EST36_08600, TIA2EST36_08605, TIA2EST36_11210, MetaCyc_GJUU_2239_MONOMER, TIA2EST36_05250, MetaCyc_GJUU_1041_MONOMER, TIA2EST36_08530, TIA2EST36_09265, MetaCyc_GJUU_1851_MONOMER, TIA2EST36_02975, TIA2EST36_02980, TIA2EST36_05455, TIA2EST36_08370, TIA2EST36_08520, TIA2EST36_10000, MetaCyc_GJUU_2000_MONOMER, TIA2EST36_02255, TIA2EST36_04695, TIA2EST36_04700, TIA2EST36_04705, TIA2EST36_07140, TIA2EST36_07145, TIA2EST36_07150, TIA2EST36_03680, TIA2EST36_08545, MetaCyc_GJUU_1705_MONOMER, TIA2EST36_00240, TIA2EST36_08565, TIA2EST36_08570, MetaCyc_GJUU_45_MONOMER, TIA2EST36_08425, TIA2EST36_04890, TIA2EST36_10145, TIA2EST36_10150, TIA2EST36_10155, TIA2EST36_00825, MetaCyc_GJUU_1856_MONOMER, TIA2EST36_07070, TIA2EST36_11115, TIA2EST36_09365, TIA2EST36_09805, TIA2EST36_03855, TIA2EST36_10650, MetaCyc_GJUU_1871_MONOMER, MetaCyc_GJUU_1665_MONOMER